A KEGG organism pathway
Organism: Chlamydia trachomatis F/SW4 (Prokaryotes > Bacteria > Chlamydiota > Chlamydia)
Genes are placed on KEGG's reference pathway by orthology. The organism may not use every step.

[Genes]
  nth (FSW4_7091): endonuclease III [K10773; EC 3.2.2.-, 4.2.99.18]
  ung (FSW4_6181): uracil-DNA glycosylase [K03648; EC 3.2.2.27]
  FSW4_1081: putative DNA glycosylase [K03575; EC 3.2.2.31]
  nfo (FSW4_6361): endonuclease IV [K01151; EC 3.1.21.2]
  recJ (FSW4_4561): single-stranded-DNA-specific exonuclease [K07462; EC 3.1.-.-]
  dnlJ (FSW4_1471): NAD-dependent DNA ligase [K01972; EC 6.5.1.2]

Name of this pathway: Base excision repair - Chlamydia trachomatis F/SW4
KEGG pathway cfs03410
Class: Genetic Information Processing > Replication and repair
